Cardiolipin Biosynthesis CL(a-13:0/a-13:0/i-22:0/24:0) (SMP0356446)

Organism: Homo sapiens
Category: Metabolite Pathway / Metabolic

Reactions among these elements
1. Dihydroxyacetone phosphate + NADH => Glycerol 3-phosphate + NAD; catalyst: Glycerol-3-phosphate dehydrogenase [NAD(+)], cytoplasmic (GPD1)
2. Anteisotridecanoyl-CoA + Glycerol 3-phosphate => Coenzyme A + LysoPA(a-13:0/0:0); catalyst: Glycerol-3-phosphate acyltransferase (GPAM)
3. LysoPA(a-13:0/0:0) + Anteisotridecanoyl-CoA => PA(a-13:0/a-13:0) + Coenzyme A; catalyst: 1-Acyl-sn-glycerol-3-phosphate acyltransferase epsilon (AGPAT5)
4. Cytidine triphosphate + PA(a-13:0/a-13:0) => Pyrophosphate + CDP-DG(a-13:0/a-13:0); catalyst: Phosphatidate cytidylyltransferase 2 (CDS2)
5. CDP-DG(a-13:0/a-13:0) + Glycerol 3-phosphate => PGP(a-13:0/a-13:0) + Cytidine monophosphate; catalyst: CDP-diacylglycerol--glycerol-3-phosphate 3-phosphatidyltransferase, mitochondrial (PGS1)

Proteins
Glycerol-3-phosphate dehydrogenase [NAD(+)], cytoplasmic (GPD1, P21695); 1-Acyl-sn-glycerol-3-phosphate acyltransferase epsilon (AGPAT5, Q9NUQ2); Phosphatidate cytidylyltransferase 2 (CDS2, O95674); CDP-diacylglycerol--glycerol-3-phosphate 3-phosphatidyltransferase, mitochondrial (PGS1, Q32NB8); Phosphatidylglycerophosphatase and protein-tyrosine phosphatase 1 (PTPMT1, Q8WUK0); Cardiolipin synthase (CRLS1, Q9UJA2); Glycerol-3-phosphate acyltransferase

Genes in the diagram
GPAM

Metabolites
Anteisotridecanoyl-CoA; CDP-DG(a-13:0/a-13:0); Coenzyme A; Cytidine monophosphate; Cytidine triphosphate; Dihydroxyacetone phosphate; Glycerol 3-phosphate; Hydrogen Ion; LysoPA(a-13:0/0:0); NAD; NADH; PA(a-13:0/a-13:0); PG(16:0/16:0); PGP(a-13:0/a-13:0); Phosphate; Pyrophosphate; Water

Description
Cardiolipin (CL) is an important component of the inner mitochondrial membrane where it constitutes about 20% of the total lipid composition. It is essential for the optimal function of numerous enzymes that are involved in mitochondrial energy metabolism (Wikipedia). Cardiolipin biosynthesis occurs mainly in the mitochondria, but there also exists an alternative synthesis route for CDP-diacylglycerol that takes place in the endoplasmic reticulum. This second route may supplement this pathway. All membrane-localized enzymes are coloured dark green in the image. First, dihydroxyacetone phosphate (or glycerone phosphate) from glycolysis is used by the cytosolic enzyme glycerol-3-phosphate dehydrogenase [NAD(+)] to synthesize sn-glycerol 3-phosphate. Second, the mitochondrial outer membrane enzyme glycerol-3-phosphate acyltransferase esterifies an acyl-group to the sn-1 position of sn-glycerol 3-phosphate to form 1-acyl-sn-glycerol 3-phosphate (lysophosphatidic acid or LPA). Third, the enzyme 1-acyl-sn-glycerol-3-phosphate acyltransferase converts LPA into phosphatidic acid (PA or 1,2-diacyl-sn-glycerol 3-phosphate) by esterifying an acyl-group to the sn-2 position of the glycerol backbone. PA is then transferred to the inner mitochondrial membrane to continue cardiolipin synthesis. Fourth, magnesium-dependent phosphatidate cytidylyltransferase catalyzes the conversion of PA into CDP-diacylglycerol. Fifth, CDP-diacylglycerol--glycerol-3-phosphate 3-phosphatidyltransferase synthesizes phosphatidylglycerophosphate (PGP). Sixth, phosphatidylglycerophosphatase and protein-tyrosine phosphatase dephosphorylates PGP to form phosphatidylglycerol (PG). Last, cardiolipin synthase catalyzes the synthesis of cardiolipin by transferring a phosphatidyl group from a second CDP-diacylglycerol to PG. It requires a divalent metal cation cofactor.

References
PMID 16678169, PMID 21173190, PMID 22409430, PMID 16460752, PMID 24549054, PMID 7772607, PMID 14702039, PMID 17974005